Propanoate metabolism in Cutibacterium acnes SK182
Subsystem of AGORA2 Cutibacterium acnes SK182, a genome-scale metabolic model of Cutibacterium acnes SK182, version 2.01. It holds 11 reactions and 18 genes.

1. 2-Hydroxybutyrate:NAD+ Oxidoreductase, EC 1.1.1.27
   2-Hydroxybutyrate + NAD+ <=> 2-Oxobutanoate + H+ + NADH  (cytosol)
   Genes: HMPREF9205_RS03820 or WP_002515491.1 or HMPREF9205_RS03015 or HMPREF9205_RS08660

2. Acetoacetyl Coenzyme A:Acetate Coa-Transferase, EC 6.2.1.16
   Acetoacetate + ATP + CoA => Acetoacetyl-CoA + AMP + Diphosphate  (cytosol)
   Genes: unknown gene and (HMPREF9205_RS05830 or HMPREF9205_RS04070 or HMPREF9205_RS02455)

3. ATP:branched-chain-fatty-acid 1-phosphotransferase
   ATP + H+ + Isobutyrate, 2-Methylpropanoate <=> 2-Methylpropanoyl phosphate + ADP  (cytosol)
   Genes: WP_002514581.1

4. Methylmalonyl-CoA mutase, EC 5.4.99.2
   Succinyl-CoA <=> (R)-methylmalonyl-CoA(5-)  (cytosol)
   Genes: WP_002520323.1 or HMPREF9205_RS09825

5. methylmalonyl-CoA epimerase, EC 5.1.99.1
   (R)-methylmalonyl-CoA(5-) <=> (S)-methylmalonyl-CoA(5-)  (cytosol)
   Genes: WP_002513611.1

6. S 2 Methyl 3 oxopropanoyl CoA pyruvate carboxyltransferase
   (S)-methylmalonyl-CoA(5-) + Pyruvate <=> Oxaloacetate + Propanoyl-CoA  (cytosol)
   Genes: WP_002515648.1 or HMPREF9205_RS0110835

7. Malonyl CoA pyruvate carboxytransferase
   Malonyl-CoA + Pyruvate <=> Acetyl-CoA + Oxaloacetate  (cytosol)
   Genes: HMPREF9205_RS0110835 or WP_002515648.1

8. Phosphate acetyltransferase, EC 2.3.1.8
   phosphate + Propanoyl-CoA => CoA + Propanoyl phosphate  (cytosol)

9. Propionate kinase, EC 2.7.2.1
   ADP + Propanoyl phosphate <=> ATP + Propionate  (cytosol)

10. Acetate Coenzyme A Ligase (ADP-Forming), EC 6.2.1.13
   ATP + CoA + Propionate => ADP + phosphate + Propanoyl-CoA  (cytosol)
   Genes: (HMPREF9205_RS08550 or HMPREF9205_RS08555 or HMPREF9205_RS11925) and unknown gene

11. 3-Oxopropanoate:NADP+ oxidoreductase (decarboxylating, CoA-acetylating)
   CoA + 3-oxopropanoate + NADP+ <=> H+ + Malonyl-CoA + NADPH  (cytosol)
   Genes: WP_011183651.1 or HMPREF9205_RS00720

Genes: HMPREF9205_RS03820, WP_002515491.1, HMPREF9205_RS03015, HMPREF9205_RS08660, HMPREF9205_RS05830, HMPREF9205_RS04070, HMPREF9205_RS02455, HMPREF9205_RS08550, HMPREF9205_RS08555, HMPREF9205_RS11925, WP_002514581.1, HMPREF9205_RS0110835, WP_002515648.1, WP_002513611.1, WP_002520323.1, HMPREF9205_RS09825, WP_011183651.1, HMPREF9205_RS00720